Path2Models BMID000000140212: D-Glutamine and D-glutamate metabolism
Organism: Vibrio splendidus (strain LGP32)
7 reactions and 25 genes.
The model assigns no subsystems; reactions are grouped by the KEGG pathway of their KEGG reaction, so a group may be only a fragment of its pathway. Arrows are two-way because the pipeline did not curate directions.

1. L-Glutamine amidohydrolase (MNXR32746_i), EC 1.4.1.13, 1.4.7.1, 3.5.1.2, 3.5.1.38, 4.3.3.6, 6.3.5.4, 6.3.5.5
   H2O + L-glutamine zwitterion ⇌ NH4(+) + L-glutamate  (intracellular)
   Genes: VS_2690 or VS_0121 or MetaCyc_GH64_443_MONOMER or MetaCyc_GH64_444_MONOMER or MetaCyc_GH64_452_MONOMER or MetaCyc_GH64_454_MONOMER or MetaCyc_GH64_455_MONOMER or MetaCyc_GH64_456_MONOMER or MetaCyc_GH64_2103_MONOMER or MetaCyc_GH64_2225_MONOMER or MetaCyc_GH64_2647_MONOMER or MetaCyc_GH64_453_MONOMER

2. L-glutamate:NAD+ oxidoreductase (deaminating) (MNXR32818_i), EC 1.4.1.2, 1.4.1.3, 1.4.1.4
   H2O + NAD(+) + L-glutamate ⇌ H(+) + NADH(2-) + NH4(+) + 2-oxoglutarate  (intracellular)
   Genes: VS_1421 or VS_0470 or VS_0471 or VS_0473 or VS_0474 or VS_II0715 or MetaCyc_GH64_1391_MONOMER

3. L-Glutamate:NADP+ oxidoreductase (deaminating) (MNXR33333_i), EC 1.4.1.13, 1.4.1.2, 1.4.1.3, 1.4.1.4
   H2O + NADP(+) + L-glutamate ⇌ H(+) + NH4(+) + 2-oxoglutarate + NADPH  (intracellular)
   Genes: VS_0470 or VS_0471 or VS_0473 or VS_0474 or VS_1421 or VS_II0715 or MetaCyc_GH64_452_MONOMER or MetaCyc_GH64_454_MONOMER or MetaCyc_GH64_455_MONOMER or MetaCyc_GH64_456_MONOMER or MetaCyc_GH64_2103_MONOMER or MetaCyc_GH64_453_MONOMER

4. D-Glutamine amidohydrolase (MNXR6613_i), EC 3.5.1.2, 3.5.1.35, 3.5.1.38
   NH4(+) + D-glutamate ⇌ D-glutamine + H2O  (intracellular)
   Genes: VS_2690

5. glutamate racemase (MNXR31606_i), EC 5.1.1.3
   L-glutamate ⇌ D-glutamate  (intracellular)
   Genes: VS_2996 or MetaCyc_GH64_2935_MONOMER

6. UDP-N-acetylmuramoyl-L-alanine:D-glutamate ligase(ADP-forming) (MNXR5205_i), EC 6.3.2.9
   H(+) + ADP + phosphate + UDP-N-acetylmuramoyl-L-alanyl-D-glutamate(4-) ⇌ UDP-N-acetylmuramoyl-L-alaninate(3-) + ATP + D-glutamate  (intracellular)
   Genes: VS_0448 or MetaCyc_GH64_430_MONOMER

7. UDP-N-acetylmuramate:L-alanine ligase (ADP-forming) (MNXR55986_i), EC 6.3.2.8
   H(+) + UDP-N-acetylmuramoyl-L-alaninate(3-) + ADP + phosphate ⇌ ATP + L-alanine zwitterion + UDP-N-acetyl-alpha-D-muramate  (intracellular)
   Genes: VS_0451 or MetaCyc_GH64_433_MONOMER

Genes: VS_1421, VS_0470, VS_0471, VS_0473, VS_0474, VS_II0715, MetaCyc_GH64_1391_MONOMER, VS_2690, VS_0121, MetaCyc_GH64_443_MONOMER, MetaCyc_GH64_444_MONOMER, MetaCyc_GH64_452_MONOMER, MetaCyc_GH64_454_MONOMER, MetaCyc_GH64_455_MONOMER, MetaCyc_GH64_456_MONOMER, MetaCyc_GH64_2103_MONOMER, MetaCyc_GH64_2225_MONOMER, MetaCyc_GH64_2647_MONOMER, MetaCyc_GH64_453_MONOMER, VS_0451, MetaCyc_GH64_433_MONOMER, VS_0448, MetaCyc_GH64_430_MONOMER, VS_2996, MetaCyc_GH64_2935_MONOMER